Pathway: Biosynthesis of various plant secondary metabolites - Rickettsia amblyommatis GAT-30V
KEGG pathway ram00999
Organism: Rickettsia amblyommatis GAT-30V (Prokaryotes > Bacteria > Alphaproteobacteria > Rickettsia)
Projected from a reference pathway through KEGG orthologs, so not all of it need apply to this organism.
Class: Metabolism > Biosynthesis of other secondary metabolites

Reactions
  cis-beta-D-Glucosyl-2-hydroxycinnamate => cis-2-Hydroxycinnamate. cis-beta-D-Glucosyl-2-hydroxycinnamate + H2O <=> cis-2-Hydroxycinnamate + D-Glucose (R04998, EC 3.2.1.21). Catalysed by beta-glucosidase: MCE_07020.
